One subsystem of S1SBMLmodel (Benjamin-Reyes-S/MitoCore-curation-workflow), a genome-scale metabolic model of Homo sapiens: 4 reactions and 9 genes.

1. METAT ATP + L-Methionine + H2O --> Orthophosphate + Diphosphate + S-Adenosyl-L-methionine, EC 2.5.1.6
   H2O + ATP + L-Methionine => Orthophosphate + S-Adenosyl-L-methionine + Diphosphate  (cytosol)
   Genes: MAT2A or MAT2B or MAT1A

2. METAT2 MitoCore S-Adenosyl-L-methionine + demethylated methyl donor --> S-Adenosyl-L-homocysteine + methyl donor, EC 2.1.1.-
   S-Adenosyl-L-methionine => S-Adenosyl-L-homocysteine  (cytosol)
   Genes: N/A

3. AHC S-Adenosyl-L-homocysteine + H2O --> Adenosine + L-Homocysteine, EC 3.3.1.1
   H2O + S-Adenosyl-L-homocysteine => Adenosine + Homocysteine  (cytosol)
   Genes: AHCY or AHCYL1 or AHCYL2

4. ADNK1 ATP + Adenosine --> ADP + AMP, EC 2.7.1.20, 2.7.1.11, 2.7.1.74
   ATP + Adenosine <=> H + ADP + AMP  (cytosol)
   Genes: ADK or DCK

Genes: MAT2A, MAT2B, MAT1A, N/A, AHCY, AHCYL1, AHCYL2, ADK, DCK

Subsystem: Methionine degradation